AGORA2 Escherichia coli KTE214, a genome-scale metabolic model of Escherichia coli KTE214: subsystems with one or two reactions

- (Hydroxymethylphenyl)succinyl-CoA + NAD+ <=> Benzoylsuccinyl-CoA + H+ + NADH in the cytosol. (3S)-3-Hydroxyacyl-CoA:NAD+ oxidoreductase, encoded by A173_RS07280 or A173_RS23395.
- 4-Methylmuconolactone <=> 3-Methylmuconolactone in the cytosol. 4-Carboxymethyl-4-methylbut-2-en-1,4-olide methylmutase, encoded by WP_001304818.1.
Subsystem: Toluene degradation

- 3-hydroxypropanoyl-CoA(4-) <=> H2O + acryloyl-CoA(4-) in the cytosol. 3-Hydroxypropionyl-CoA hydro-lyase, encoded by (A173_RS23395 or WP_001059069.1 or A173_RS07280) or (A173_RS09900 or WP_001069461.1).
Subsystem: Carbon fixation pathways in prokaryotes

- 2-Aminobut-2-enoate + H2O <=> 2-Oxobutanoate + Ammonium in the cytosol. 2-Aminobut-2-enoate aminohydrolase (spontaneous), encoded by A173_RS09575.
Subsystem: Glycine, serine and threonine metabolism

- Acyl coenzyme A + 1-Alkenylglycerophosphocholine <=> Choline plasmalogen + CoA + H+ in the cytosol. Acyl-CoA:1-O-alk-1-enyl-glycero-3-phosphocholine 2-O-acyltransferase, encoded by WP_001213845.1.
Subsystem: Ether lipid metabolism

- Biuret + H2O <=> Allophanate + Ammonium in the cytosol. biuret amidohydrolase, encoded by A173_RS02485 or WP_000114984.1.
- Biuret + H2O + H+ <=> CO2 + Ammonium + Urea in the cytosol. Biuret amidohydrolase, encoded by A173_RS02485 or WP_000114984.1.
Subsystem: Atrazine degradation

- Benzamide [extracellular space] <=> Benzamide [periplasm]. Benzamide diffusion extracellular to periplasm, no gene assigned.
Subsystem: Transport, extracellular

- (3S)-Citryl-CoA <=> Acetyl-CoA + H+ + Oxaloacetate in the cytosol. (3S)-citryl-CoA oxaloacetate-lyase (acetyl-CoA-forming), encoded by WP_000478680.1 or A173_RS14310.
Subsystem: C5-branched dibasic acid metabolism

- 2 Ferrocytochrome C + Hydrogen peroxide + 2 H+ => 2 Ferricytochrome c + 2 H2O in the cytosol. Cytochrome c peroxidase (EC 1.11.1.5), encoded by WP_000784838.1.
- H2O + Diphosphate => H+ + 2 phosphate in the cytosol. Inorganic Diphosphatase (EC 3.6.1.1), encoded by A173_RS21050 or WP_000055072.1.
Subsystem: Oxidative phosphorylation

- H2O + Isochorismate => 2,3-Dihydro-2,3-dihydroxybenzoate + Pyruvate in the cytosol. isochorismatase (EC 3.3.2.1), encoded by A173_RS17040 or (WP_001007140.1 or A173_RS23505 or WP_000891621.1).
- 2,3-Dihydro-2,3-dihydroxybenzoate + NAD+ <=> 2,3-Dihydroxybenzoate + H+ + NADH in the cytosol. 2,3-dihydro-2,3-dihydroxybenzoate dehydrogenase (EC 1.3.1.28), encoded by A173_RS17035.
Subsystem: Biosynthesis of siderophore group nonribosomal peptides

- 2,3-Dimethylmalate <=> Propionate + Pyruvate in the cytosol. 2,3-Dimethylmalate pyruvate-lyase, encoded by WP_000639996.1.
Subsystem: Nicotine degradation

- 2-Oxoglutarate + Gibberellin A9 + O2 <=> CO2 + Gibberellin A4 + Succinate in the cytosol. (Gibberellin-9),2-oxoglutarate:oxygen oxidoreductase (3beta-hydroxylating), encoded by WP_000004079.1.
- 2-Oxoglutarate + Gibberellin 20 + O2 => CO2 + Gibberellin 1 + Succinate in the cytosol. (Gibberellin-20),2-oxoglutarate:oxygen oxidoreductase (3beta-hydroxylating), encoded by WP_000004079.1.
Subsystem: Diterpenoid biosynthesis

- H2O + Lactulose => D-Fructose + D-Galactose in the cytosol. B-galactosidase (Lactulose), encoded by 1181760.3.1433_12.peg.
Subsystem: Heparan sulfate degradation

- L-Glutamyl-tRNA(Glu) + H+ + NADPH => L-Glutamate 1-semialdehyde + NADP+ + tRNA (Glu) in the cytosol. glutamyl-tRNA reductase (EC 1.2.1.70), encoded by WP_000173201.1 or A173_RS13490.
- ATP + L-glutamate + tRNA (Glu) => AMP + L-Glutamyl-tRNA(Glu) + Diphosphate in the cytosol. Glutamyl-tRNA synthetase (EC 6.1.1.17), encoded by A173_RS07055.
Subsystem: tRNA Charging

- gibberellin A1(1-) + H2O => GA2 + D-Galactose in the cytosol. Beta-Galactosidase (EC 3.2.1.23), encoded by A173_RS18010 or WP_000177874.1.
Subsystem: Glycosphingolipid metabolism

- 5(S)-HPETE(1-) + 2 Reduced glutathione => 5(S)-HETE + Oxidized glutathione + H2O in the cytosol. Glutathione Peroxidase (EC 1.11.1.9), encoded by WP_001154183.1 or A173_RS10765.
Subsystem: Arachidonic acid metabolism

- 3a,7a-Dihydroxy-5b-24-oxocholestanoyl-CoA + CoA => chenodeoxycholoyl coenzyme a + Propanoyl-CoA in the cytosol. Propanoyl Coenzyme A C-Acyltransferase cytosolic, encoded by WP_001298545.1 or A173_RS18020.
- NAD+ + 5beta-cholestane-3alpha,7alpha,26-triol <=> H+ + NADH + 3alpha,7alpha-dihydroxy-5beta-cholestan-26-al in the cytosol. Alcohol Dehydrogenase Bile Acid Biosynthesis, encoded by A173_RS20850 or WP_000234746.1 or A173_RS23230 or A173_RS00940 or WP_001528388.1 or A173_RS18070 or A173_RS11935 or WP_000737369.1 or A173_RS13320 or A173_RS16660.
Subsystem: Bile acid synthesis

- Protein serine <=> [Protein]-D-serine in the cytosol. [Protein]-L-serine epimerase, encoded by A173_RS22765 or WP_001529515.1.
- ATP + Protein histidine => ADP + H+ + Protein N-pros-phosphohistidine in the cytosol. ATP:protein-L-histidine N(pi)-phosphotransferase, encoded by A173_RS03290 or A173_RS07495 or WP_000095707.1.
Subsystem: Histone phosphorylation

- cis-2-Methyl-5-isopropylhexa-2,5-dienal + H2O + NAD+ <=> cis-2-Methyl-5-isopropylhexa-2,5-dienoic acid + 2 H+ + NADH in the cytosol. cis-2-Methyl-5-isopropylhexa-2,5-dienal dehydrogenase, encoded by WP_000799949.1 or A173_RS01730 or WP_001289179.1.
- H2O + NAD+ + trans-2-Methyl-5-isopropylhexa-2,5-dienal <=> 2 H+ + NADH + trans-2-Methyl-5-isopropylhexa-2,5-dienoic acid in the cytosol. trans-2-Methyl-5-isopropylhexa-2,5-dienal dehydrogenase, encoded by WP_001289179.1 or WP_000799949.1 or A173_RS01730.
Subsystem: Limonene and pinene degradation

- 2-Methylnaphthalene + Fumarate => Naphthyl-2-methyl-succinic acid in the cytosol. Spore photoproduct lyase (EC 4.1.99.-), encoded by WP_001076988.1.
- Naphthyl-2-methyl-succinic acid + Succinyl-CoA <=> Naphthyl-2-methyl-succinyl-CoA + Succinate in the cytosol. Acetyl-CoA:acetoacetyl-CoA transferase, alpha subunit (EC 2.8.3.8) (EC 2.8.3.-), encoded by (A173_RS07840 or A173_RS22030 or A173_RS10850) and (A173_RS22030 or A173_RS10850 or A173_RS07845).
Subsystem: Naphthalene degradation

- Ornithine <=> D-ornithinium(1+) in the cytosol. Ornithine racemase, encoded by A173_RS07280 or A173_RS23395.
Subsystem: D-Arginine and D-ornithine metabolism

- (Z)-Phenylacetaldehyde oxime <=> Benzyl cyanide + H2O in the cytosol. (Z)-phenylacetaldehyde-oxime hydro-lyase, encoded by A173_RS22015 or A173_RS13605.
Subsystem: Cyanoamino acid metabolism

- H2O + pantetheine => cysteaminium + (R)-Pantothenate in the cytosol. (R)-Pantetheine Amidohydrolase (EC 3.5.1.92), encoded by A173_RS10405 or WP_000368521.1.
- N-[(R)-pantothenoyl]-L-cysteinate + ATP <=> N-((R)-4-Phosphopantothenoyl)-L-cysteine + ADP + H+ in the cytosol. ATP:Pantothenate 4-Phosphotransferase (EC 2.7.1.33), encoded by A173_RS22735.
Subsystem: CoA catabolism

- ATP + Lipoate <=> lipoyl-AMP(1-) + Diphosphate in the cytosol. RE1944 (EC 2.3.1.65), encoded by A173_RS20030 or A173_RS20025.
Subsystem: Lipoate metabolism

- 1,2-Dehydroreticulinium + NADPH <=> NADP+ + (R)-Reticuline in the cytosol. (R)-reticuline:NADP+ oxidoreductase, encoded by A173_RS01350.
- S-Adenosyl-L-methionine + Phospholipid olefinic fatty acid <=> S-Adenosyl-L-homocysteine + H+ + Phospholipid methylene fatty acid in the cytosol. S-Adenosyl-L-methionine:unsaturated-phospholipid methyltransferase, encoded by A173_RS23450.
Subsystem: Isoquinoline alkaloid biosynthesis

- H2O + Sedoheptulose 1,7-bisphosphate => phosphate + Sedoheptulose 7-phosphate in the cytosol. Sedoheptulose 1,7-bisphosphate 1-phosphohydrolase, encoded by A173_RS08815.
Subsystem: Carbon fixation in photosynthetic organisms

- H2O + Se-Adenosylselenohomocysteine => Adenosine + Selenohomocysteine in the cytosol. Se-Adenosylselenohomocysteine Hydrolase (EC 3.3.1.1), encoded by WP_000891621.1 or A173_RS23505 or WP_001007140.1.
- ATP + H2O + Selenide => AMP + phosphate + Selenophosphate in the cytosol. Selenophosphate Synthase (EC 2.7.9.3), encoded by A173_RS10295 or (WP_001304310.1 or WP_000371928.1).
Subsystem: Selenoamino acid metabolism